Glycerophospholipid metabolism in Enterococcus faecium HF50105
Subsystem of AGORA2 Enterococcus faecium HF50105, a genome-scale metabolic model of Enterococcus faecium HF50105, version 2.01. It holds 112 reactions and 20 genes.

reaction | equation | compartment | EC | gene rule | PMID
14-methyl-hexa-decanoyl-ACP[acyl-carrier-protein] transferase | 14-methyl-hexa-decanoyl-ACP + CoA ⇌ acyl carrier protein + fa12coa,Anteiso-C17:0 CoA Anteisoheptadecanoyl-CoA | cytosol | 2.3.1.180 | SQY_RS10815 or SQY_RS04800 | -
2-methylbutanoyl-CoA[acyl-carrier-protein] transferase | 2-methylbutanoyl-CoA(4-) + acyl carrier protein ⇌ 2-methylbutanoyl-ACP,2-methylbutyryl-ACP + CoA | cytosol | 2.3.1.180 | SQY_RS10815 or SQY_RS04800 | -
12-methyl-tetra-decanoyl-ACP[acyl-carrier-protein] transferase | 12-methyl-tetra-decanoyl-ACP + CoA ⇌ acyl carrier protein + fa4coa,Anteiso-C15:0 CoA Anteisopentadecanoyl-CoA | cytosol | 2.3.1.180 | SQY_RS10815 or SQY_RS04800 | -
2-methylpropionyl-CoA[acyl-carrier-protein] transferase | acyl carrier protein + isobutyryl-CoA(4-) ⇌ 2-methylpropionyl-ACP,isobutyryl-ACP + CoA | cytosol | 2.3.1.180 | SQY_RS10815 or SQY_RS04800 | -
14-methyl-pentadecanoyl-ACP[acyl-carrier-protein] transferase | 14-methyl-pentadecanoyl-ACP + CoA ⇌ acyl carrier protein + fa6coa,Iso-C16:0 CoA Isohexadecanoyl-CoA | cytosol | 2.3.1.180 | SQY_RS04800 or SQY_RS10815 | -
15-methyl-hexa-decanoyl-ACP[acyl-carrier-protein] transferase | 15-methyl-hexa-decanoyl-ACP + CoA ⇌ acyl carrier protein + fa11coa, Iso-C17:0 CoA Isoheptadecanoyl-CoA | cytosol | 2.3.1.180 | SQY_RS10815 or SQY_RS04800 | -
13-methyl-tetra-decanoyl-ACP[acyl-carrier-protein] transferase | 13-methyl-tetra-decanoyl-ACP + CoA ⇌ acyl carrier protein + fa3coa,Iso-C15:0 CoA Isopentadecanoyl-CoA | cytosol | 2.3.1.180 | SQY_RS10815 or SQY_RS04800 | -
12-methyl-tridecanoyl-ACP[acyl-carrier-protein] transferase | 12-methyl-tridecanoyl-ACP + CoA ⇌ acyl carrier protein + fa1coa,Iso-C14:0 CoA Isotetradecanoyl-CoA | cytosol | 2.3.1.180 | SQY_RS10815 or SQY_RS04800 | -
3-methylbutanoyl-CoA[acyl-carrier-protein] transferase | acyl carrier protein + Isovaleryl-CoA ⇌ 3-methylbutanoyl-ACP,isovaleryl-ACP + CoA | cytosol | 2.3.1.180 | SQY_RS10815 or SQY_RS04800 | -
hexadecanoyl-ACP[acyl-carrier-protein] transferase | CoA + Palmitoyl-ACP (n-C16:0ACP) ⇌ acyl carrier protein + Palmitoyl-CoA (n-C16:0CoA) | cytosol | 2.3.1.180 | SQY_RS10815 or SQY_RS04800 | -
stearyl-ACP[acyl-carrier-protein] transferase | CoA + Octadecanoyl-ACP (n-C18:0ACP) ⇌ acyl carrier protein + Stearoyl-CoA (n-C18:0CoA) | cytosol | 2.3.1.180 | SQY_RS04800 or SQY_RS10815 | -
tetradecanoyl-ACP[acyl-carrier-protein] transferase | CoA + Myristoyl-ACP (n-C14:0ACP) ⇌ acyl carrier protein + Tetradecanoyl-CoA (n-C14:0CoA) | cytosol | 2.3.1.180 | SQY_RS04800 or SQY_RS10815 | -
myristoyl-1-acylglycerol-3-phosphate O-acyltransferase | 1-tetradecanoyl-sn-glycerol 3-phosphate + Tetradecanoyl-CoA (n-C14:0CoA) → CoA + 1,2-ditetradecanoyl-sn-glycerol 3-phosphate | cytosol | 2.3.1.51 | SQY_RS05680 | -
CDP-diacylglycerol synthetase (n-C14:0) | CTP + H+ + 1,2-ditetradecanoyl-sn-glycerol 3-phosphate → CDP-1,2-ditetradecanoylglycerol + Diphosphate | cytosol | 2.7.7.41 | SQY_RS07550 | -
Phosphatidylglycerol synthase (n-C14:0) | CDP-1,2-ditetradecanoylglycerol + Glycerol 3-phosphate → CMP + H+ + Phosphatidylglycerophosphate (ditetradecanoyl, n-C14:0) | cytosol | 2.7.8.5 | SQY_RS04955 or SQY_RS15310 | -
stearoyl-1-acylglycerol-3-phosphate O-acyltransferase | 1-octadecanoyl-sn-glycerol 3-phosphate + Stearoyl-CoA (n-C18:0CoA) → CoA + 1,2-dioctadecanoyl-sn-glycerol 3-phosphate | cytosol | 2.3.1.51 | SQY_RS05680 | -
CDP-diacylglycerol synthetase (n-C18:0) | CTP + H+ + 1,2-dioctadecanoyl-sn-glycerol 3-phosphate → CDP-1,2-dioctadecanoylglycerol + Diphosphate | cytosol | 2.7.7.41 | SQY_RS07550 | -
Phosphatidylglycerol synthase (n-C18:0) | CDP-1,2-dioctadecanoylglycerol + Glycerol 3-phosphate → CMP + H+ + Phosphatidylglycerophosphate (dioctadecanoyl, n-C18:0) | cytosol | 2.7.8.5 | SQY_RS15310 or SQY_RS04955 | -
phosphatidylglycerol phosphate phosphatase (n-C18:0) | H2O + Phosphatidylglycerophosphate (dioctadecanoyl, n-C18:0) → Phosphatidylglycerol (dioctadecanoyl, n-C18:0) + phosphate | cytosol | 3.1.3.27 | - | -
stearoyl-cardiolipin synthase | 2 Phosphatidylglycerol (dioctadecanoyl, n-C18:0) ⇌ cardiolipin (tetraoctadecanoyl, n-C18:0) + Glycerol | cytosol | 2.7.8.- | SQY_RS12630 or SQY_RS10425 | -
myristoyl-cardiolipin synthase | 2 Phosphatidylglycerol (ditetradecanoyl, n-C14:0) ⇌ cardiolipin (tetratetradecanoyl, n-C14:0) + Glycerol | cytosol | 2.7.8.- | SQY_RS12630 or SQY_RS10425 | -
palmitoyl-cardiolipin synthase | 2 Phosphatidylglycerol (dihexadecanoyl, n-C16:0) ⇌ cardiolipin (tetrahexadecanoyl, n-C16:0) + Glycerol | cytosol | 2.7.8.- | SQY_RS10425 or SQY_RS12630 | -
anteisopentadecanoyl-cardiolipin synthase | 2 Phosphatidylglycerol (12-methyl-tetradecanoyl, anteiso-C15) ⇌ cardiolipin (12-methyl-tetradecanoyl, anteiso-C15) + Glycerol | cytosol | 2.7.8.- | SQY_RS10425 or SQY_RS12630 | -
anteisoheptadecanoyl-cardiolipin synthase | 2 Phosphatidylglycerol (14-methyl-hexadecanoyl, anteiso-C17) ⇌ cardiolipin (14-methyl-hexadecanoyl, anteiso-C17) + Glycerol | cytosol | 2.7.8.- | SQY_RS12630 or SQY_RS10425 | -
isotetradecanoyl-cardiolipin synthase | 2 Phosphatidylglycerol (12-methyltridecanoyl, iso-C14) ⇌ cardiolipin (12-methyl-tridecanoyl, iso-C14) + Glycerol | cytosol | 2.7.8.- | SQY_RS12630 or SQY_RS10425 | -
isopentadecanoyl-cardiolipin synthase | 2 Phosphatidylglycerol (13-methyltetradecanoyl, iso-C15) ⇌ cardiolipin (13-methyl-tetradecanoyl, iso-C15) + Glycerol | cytosol | 2.7.8.- | SQY_RS10425 or SQY_RS12630 | -
isohexadecanoyl-cardiolipin synthase | 2 Phosphatidylglycerol (14-methylpentadecanoyl, iso-C16) ⇌ cardiolipin (14-methyl-pentadecanoyl, iso-C16) + Glycerol | cytosol | 2.7.8.- | SQY_RS12630 or SQY_RS10425 | -
isoheptadecanoyl-cardiolipin synthase | 2 Phosphatidylglycerol (15-methyl-hexadecanoyl, iso-C17) ⇌ cardiolipin (15-methyl-hexadecanoyl, iso-C17) + Glycerol | cytosol | 2.7.8.- | SQY_RS12630 or SQY_RS10425 | -
Glycerol dehydrogenase | Glycerol + NAD+ → glycerone + H+ + NADH | cytosol | 1.1.1.6 | SQY_RS08405 or SQY_RS06460 | -
Glycerol Kinase | ATP + Glycerol → ADP + Glycerol 3-phosphate + H+ | cytosol | 2.7.1.30 | SQY_RS04935 | -
glycerol-3-phosphate acyltransferase (C12:0) | Dodecanoyl-ACP (n-C12:0ACP) + Glycerol 3-phosphate → 1-acyl-sn-glycerol 3-phosphate(2-) + acyl carrier protein | cytosol | 2.3.1.15 | SQY_RS10075 and SQY_RS03770 | -
1-tetradecanoyl-sn-glycerol 3-phosphate O-acyltransferase (n-C12:0) | 1-acyl-sn-glycerol 3-phosphate(2-) + Dodecanoyl-ACP (n-C12:0ACP) → acyl carrier protein + 1,2-didodecanoyl-sn-glycerol 3-phosphate | cytosol | 2.3.1.51 | SQY_RS05680 | -
CDP-diacylglycerol synthetase (n-C12:0) | CTP + H+ + 1,2-didodecanoyl-sn-glycerol 3-phosphate → CDP-1,2-didodecanoylglycerol + Diphosphate | cytosol | 2.7.7.41 | SQY_RS07550 | -
Phosphatidylglycerol synthase (n-C12:0) | CDP-1,2-didodecanoylglycerol + Glycerol 3-phosphate → CMP + H+ + Phosphatidylglycerophosphate (didodecanoyl, n-C12:0) | cytosol | 2.7.8.5 | SQY_RS04955 or SQY_RS15310 | -
glycerol-3-phosphate acyltransferase (C14:0) | Glycerol 3-phosphate + Myristoyl-ACP (n-C14:0ACP) → 1-tetradecanoyl-sn-glycerol 3-phosphate + acyl carrier protein | cytosol | 2.3.1.15 | SQY_RS03770 and SQY_RS10075 | -
1-tetradecanoyl-sn-glycerol 3-phosphate O-acyltransferase (n-C14:0) | 1-tetradecanoyl-sn-glycerol 3-phosphate + Myristoyl-ACP (n-C14:0ACP) → acyl carrier protein + 1,2-ditetradecanoyl-sn-glycerol 3-phosphate | cytosol | 2.3.1.51 | SQY_RS05680 | -
glycerol-3-phosphate acyltransferase (C14:1) | Glycerol 3-phosphate + cis-tetradec-7-enoyl-[acyl-carrier protein] (n-C14:1) → 1-tetradec-7-enoyl-sn-glycerol 3-phosphate + acyl carrier protein | cytosol | 2.3.1.15 | SQY_RS10075 and SQY_RS03770 | -
1-tetradec-7-enoyl-sn-glycerol 3-phosphate O-acyltransferase (n-C14:1) | 1-tetradec-7-enoyl-sn-glycerol 3-phosphate + cis-tetradec-7-enoyl-[acyl-carrier protein] (n-C14:1) → acyl carrier protein + 1,2-ditetradec-7-enoyl-sn-glycerol 3-phosphate | cytosol | 2.3.1.51 | SQY_RS05680 | -
CDP-diacylglycerol synthetase (n-C14:1) | CTP + H+ + 1,2-ditetradec-7-enoyl-sn-glycerol 3-phosphate → CDP-1,2-ditetradec-7-enoylglycerol + Diphosphate | cytosol | 2.7.7.41 | SQY_RS07550 | -
Phosphatidylglycerol synthase (n-C14:1) | CDP-1,2-ditetradec-7-enoylglycerol + Glycerol 3-phosphate → CMP + H+ + Phosphatidylglycerophosphate (ditetradec-7-enoyl, n-C14:1) | cytosol | 2.7.8.5 | SQY_RS15310 or SQY_RS04955 | -
glycerol-3-phosphate acyltransferase (C16:0) | Glycerol 3-phosphate + Palmitoyl-ACP (n-C16:0ACP) → 1-hexadecanoyl-sn-glycerol 3-phosphate + acyl carrier protein | cytosol | 2.3.1.15 | SQY_RS10075 and SQY_RS03770 | -
palmitoyl-1-acylglycerol-3-phosphate O-acyltransferase | 1-hexadecanoyl-sn-glycerol 3-phosphate + Palmitoyl-CoA (n-C16:0CoA) → CoA + 1,2-dihexadecanoyl-sn-glycerol 3-phosphate | cytosol | 2.3.1.51 | SQY_RS05680 | -
CDP-diacylglycerol synthetase (n-C16:0) | CTP + H+ + 1,2-dihexadecanoyl-sn-glycerol 3-phosphate → CDP-1,2-dihexadecanoylglycerol + Diphosphate | cytosol | 2.7.7.41 | SQY_RS07550 | -
Phosphatidylglycerol synthase (n-C16:0) | CDP-1,2-dihexadecanoylglycerol + Glycerol 3-phosphate → CMP + H+ + Phosphatidylglycerophosphate (dihexadecanoyl, n-C16:0) | cytosol | 2.7.8.5 | SQY_RS04955 or SQY_RS15310 | -
1-hexadecanoyl-sn-glycerol 3-phosphate O-acyltransferase (n-C16:0) | 1-hexadecanoyl-sn-glycerol 3-phosphate + Palmitoyl-ACP (n-C16:0ACP) → acyl carrier protein + 1,2-dihexadecanoyl-sn-glycerol 3-phosphate | cytosol | 2.3.1.51 | SQY_RS05680 | -
glycerol-3-phosphate acyltransferase (C16:1) | Glycerol 3-phosphate + cis-hexadec-9-enoyl-[acyl-carrier protein] (n-C16:1) → 1-hexadec-9-enoyl-sn-glycerol 3-phosphate + acyl carrier protein | cytosol | 2.3.1.15 | SQY_RS10075 and SQY_RS03770 | -
1-hexadec-7-enoyl-sn-glycerol 3-phosphate O-acyltransferase (n-C16:1) | 1-hexadec-9-enoyl-sn-glycerol 3-phosphate + cis-hexadec-9-enoyl-[acyl-carrier protein] (n-C16:1) → acyl carrier protein + 1,2-dihexadec-9-enoyl-sn-glycerol 3-phosphate | cytosol | 2.3.1.51 | SQY_RS05680 | -
CDP-diacylglycerol synthetase (n-C16:1) | CTP + H+ + 1,2-dihexadec-9-enoyl-sn-glycerol 3-phosphate → CDP-1,2-dihexadec-9-enoylglycerol + Diphosphate | cytosol | 2.7.7.41 | SQY_RS07550 | -
Phosphatidylglycerol synthase (n-C16:1) | CDP-1,2-dihexadec-9-enoylglycerol + Glycerol 3-phosphate → CMP + H+ + Phosphatidylglycerophosphate (dihexadec-9-enoyl, n-C16:1) | cytosol | 2.7.8.5 | SQY_RS15310 or SQY_RS04955 | -
glycerol-3-phosphate acyltransferase (C18:0) | Glycerol 3-phosphate + Octadecanoyl-ACP (n-C18:0ACP) → 1-octadecanoyl-sn-glycerol 3-phosphate + acyl carrier protein | cytosol | 2.3.1.15 | SQY_RS03770 and SQY_RS10075 | -
1-octadecanoyl-sn-glycerol 3-phosphate O-acyltransferase (n-C18:0) | 1-octadecanoyl-sn-glycerol 3-phosphate + Octadecanoyl-ACP (n-C18:0ACP) → acyl carrier protein + 1,2-dioctadecanoyl-sn-glycerol 3-phosphate | cytosol | 2.3.1.51 | SQY_RS05680 | -
glycerol-3-phosphate acyltransferase (C18:1) | Glycerol 3-phosphate + cis-octadec-11-enoyl-[acyl-carrier protein] (n-C18:1) → 1-octadec-11-enoyl-sn-glycerol 3-phosphate + acyl carrier protein | cytosol | 2.3.1.15 | SQY_RS10075 and SQY_RS03770 | -
1-octadec-7-enoyl-sn-glycerol 3-phosphate O-acyltransferase (n-C18:1) | 1-octadec-11-enoyl-sn-glycerol 3-phosphate + cis-octadec-11-enoyl-[acyl-carrier protein] (n-C18:1) → acyl carrier protein + 1,2-dioctadec-11-enoyl-sn-glycerol 3-phosphate | cytosol | 2.3.1.51 | SQY_RS05680 | -
CDP-diacylglycerol synthetase (n-C18:1) | CTP + H+ + 1,2-dioctadec-11-enoyl-sn-glycerol 3-phosphate → CDP-1,2-dioctadec-11-enoylglycerol + Diphosphate | cytosol | 2.7.7.41 | SQY_RS07550 | -
Phosphatidylglycerol synthase (n-C18:1) | CDP-1,2-dioctadec-11-enoylglycerol + Glycerol 3-phosphate → CMP + H+ + Phosphatidylglycerophosphate (dioctadec-11-enoyl, n-C18:1) | cytosol | 2.7.8.5 | SQY_RS04955 or SQY_RS15310 | -
anteisopentadecanoyl-glycerol-3-phosphate O-acyltransferase | fa4coa,Anteiso-C15:0 CoA Anteisopentadecanoyl-CoA + Glycerol 3-phosphate + H+ → 1-anteisopentadecanoyl-sn-glycerol 3-phosphate (12-methyl-tetradecanoyl, anteiso-C15) + CoA | cytosol | 2.3.1.15 | SQY_RS10075 and SQY_RS03770 | -
anteisopentadecanoyl-1-acylglycerol-3-phosphate O-acyltransferase | 1-anteisopentadecanoyl-sn-glycerol 3-phosphate (12-methyl-tetradecanoyl, anteiso-C15) + fa4coa,Anteiso-C15:0 CoA Anteisopentadecanoyl-CoA → CoA + H+ + 1,2-dianteisopentadecanoyl-sn-glycerol 3-phosphate (12-methyl-tetradecanoyl, anteiso-C15) | cytosol | 2.3.1.51 | SQY_RS05680 | -
anteisopentadecanoyl-phosphatidate cytidylyltransferase | CTP + H+ + 1,2-dianteisopentadecanoyl-sn-glycerol 3-phosphate (12-methyl-tetradecanoyl, anteiso-C15) → CDP-1,2-dianteisopentadecanoylglycerol (12-methyl-tetradecanoyl, anteiso-C15) + Diphosphate | cytosol | 2.7.7.41 | SQY_RS07550 | -
anteisopentadecanoyl-CDPdiacylglycerolsn-glycerol-3-phosphate 3-phosphatidyltransferase | CDP-1,2-dianteisopentadecanoylglycerol (12-methyl-tetradecanoyl, anteiso-C15) + Glycerol 3-phosphate → CMP + H+ + Phosphatidylglycerophosphate (12-methyl-tetradecanoyl, anteiso-C15) | cytosol | 2.7.8.5 | SQY_RS04955 or SQY_RS15310 | -
anteisoheptadecanoyl-glycerol-3-phosphate O-acyltransferase | fa12coa,Anteiso-C17:0 CoA Anteisoheptadecanoyl-CoA + Glycerol 3-phosphate → 1-anteisoheptadecanoyl-sn-glycerol 3-phosphate (14-methyl-hexadecanoyl, anteiso-C17) + CoA | cytosol | 2.3.1.15 | SQY_RS03770 and SQY_RS10075 | -
anteisoheptadecanoyl-1-acylglycerol-3-phosphate O-acyltransferase | 1-anteisoheptadecanoyl-sn-glycerol 3-phosphate (14-methyl-hexadecanoyl, anteiso-C17) + fa12coa,Anteiso-C17:0 CoA Anteisoheptadecanoyl-CoA → CoA + 1,2-dianteisoheptadecanoyl-sn-glycerol 3-phosphate (14-methyl-hexadecanoyl, anteiso-C17) | cytosol | 2.3.1.51 | SQY_RS05680 | -
anteisoheptadecanoyl-phosphatidate cytidylyltransferase | CTP + H+ + 1,2-dianteisoheptadecanoyl-sn-glycerol 3-phosphate (14-methyl-hexadecanoyl, anteiso-C17) → CDP-1,2-dianteisoheptadecanoylglycerol (14-methyl-hexadecanoyl, anteiso-C17) + Diphosphate | cytosol | 2.7.7.41 | SQY_RS07550 | -
anteisoheptadecanoyl-CDPdiacylglycerolsn-glycerol-3-phosphate 3-phosphatidyltransferase | CDP-1,2-dianteisoheptadecanoylglycerol (14-methyl-hexadecanoyl, anteiso-C17) + Glycerol 3-phosphate → CMP + H+ + Phosphatidylglycerophosphate (14-methyl-hexadecanoyl, anteiso-C17) | cytosol | 2.7.8.5 | SQY_RS15310 or SQY_RS04955 | -
anteisoheptadecanoyl-Phosphatidylglycerophosphate phosphohydrolase | H2O + Phosphatidylglycerophosphate (14-methyl-hexadecanoyl, anteiso-C17) → Phosphatidylglycerol (14-methyl-hexadecanoyl, anteiso-C17) + phosphate | cytosol | 3.1.3.27 | - | -
anteisoheptadecanoyl-CDPdiacylglycerol-serine O-phosphatidyltransferase | CDP-1,2-dianteisoheptadecanoylglycerol (14-methyl-hexadecanoyl, anteiso-C17) + L-serine → CMP + H+ + Phosphatidylserine (14-methyl-hexadecanoyl, anteiso-C17) | cytosol | 2.7.8.8 | - | -
anteisoheptadecanoyl-phosphatidylserine decarboxylase | H+ + Phosphatidylserine (14-methyl-hexadecanoyl, anteiso-C17) → CO2 + Phosphatidylethanolamine (14-methyl-hexadecanoyl, anteiso-C17) | cytosol | 4.1.1.65 | - | -
anteisoheptadecanoyl-phosphatidic acid phosphatase | H2O + 1,2-dianteisoheptadecanoyl-sn-glycerol 3-phosphate (14-methyl-hexadecanoyl, anteiso-C17) → 1,2-Dianteisoheptadecanoyl-sn-glycerol + phosphate | cytosol | 3.1.3.4 | - | -
anteisoheptadecanoyl-UDP-glucosyltransferase (monoglucosyl) | 1,2-Dianteisoheptadecanoyl-sn-glycerol + UDPglucose ⇌ H+ + Monoglucosyl-1,2 dianteisoheptadecanoylglycerol + UDP | cytosol | - | - | -
anteisoheptadecanoyl-UDP-glucosyltransferase (diglucosyl) | Monoglucosyl-1,2 dianteisoheptadecanoylglycerol + UDPglucose ⇌ Diglucosyl-1,2 dianteisoheptadecanoylglycerol + H+ + UDP | cytosol | - | - | -
anteisoheptadecanoyl-Diacylglycerol kinase | 1,2-Dianteisoheptadecanoyl-sn-glycerol + ATP → ADP + H+ + 1,2-dianteisoheptadecanoyl-sn-glycerol 3-phosphate (14-methyl-hexadecanoyl, anteiso-C17) | cytosol | 2.7.1.107 | SQY_RS12410 | -
isotetradecanoyl-glycerol-3-phosphate O-acyltransferase | Glycerol 3-phosphate + H+ + fa1coa,Iso-C14:0 CoA Isotetradecanoyl-CoA → 1-isotetradecanoyl-sn-glycerol 3-phosphate (12-methyl-tridecanoyl, iso-C14) + CoA | cytosol | 2.3.1.15 | SQY_RS03770 and SQY_RS10075 | -
isotetradecanoyl-1-acylglycerol-3-phosphate O-acyltransferase | 1-isotetradecanoyl-sn-glycerol 3-phosphate (12-methyl-tridecanoyl, iso-C14) + fa1coa,Iso-C14:0 CoA Isotetradecanoyl-CoA → CoA + H+ + 1,2-diisotetradecanoyl-sn-glycerol 3-phosphate (12-methyl-tridecanoyl, iso-C14) | cytosol | 2.3.1.51 | SQY_RS05680 | -
isotetradecanoyl-phosphatidate cytidylyltransferase | CTP + H+ + 1,2-diisotetradecanoyl-sn-glycerol 3-phosphate (12-methyl-tridecanoyl, iso-C14) → CDP-1,2-diisotetradecanoylglycerol (12-methyl-tridecanoyl, iso-C14) + Diphosphate | cytosol | 2.7.7.41 | SQY_RS07550 | -
isotetradecanoyl-CDPdiacylglycerolsn-glycerol-3-phosphate 3-phosphatidyltransferase | CDP-1,2-diisotetradecanoylglycerol (12-methyl-tridecanoyl, iso-C14) + Glycerol 3-phosphate → CMP + H+ + Phosphatidylglycerophosphate (12-methyltridecanoyl, iso-C14) | cytosol | 2.7.8.5 | SQY_RS04955 or SQY_RS15310 | -
isopentadecanoyl-glycerol-3-phosphate O-acyltransferase | Glycerol 3-phosphate + H+ + fa3coa,Iso-C15:0 CoA Isopentadecanoyl-CoA → 1-isopentadecanoyl-sn-glycerol 3-phosphate (13-methyl-tetradecanoyl, iso-C15) + CoA | cytosol | 2.3.1.15 | SQY_RS10075 and SQY_RS03770 | -
isopentadecanoyl-1-acylglycerol-3-phosphate O-acyltransferase | 1-isopentadecanoyl-sn-glycerol 3-phosphate (13-methyl-tetradecanoyl, iso-C15) + fa3coa,Iso-C15:0 CoA Isopentadecanoyl-CoA → CoA + H+ + 1,2-diisopentadecanoyl-sn-glycerol 3-phosphate (13-methyl-tetradecanoyl, iso-C15) | cytosol | 2.3.1.51 | SQY_RS05680 | -
isopentadecanoyl-phosphatidate cytidylyltransferase | CTP + H+ + 1,2-diisopentadecanoyl-sn-glycerol 3-phosphate (13-methyl-tetradecanoyl, iso-C15) → CDP-1,2-diisopentadecanoylglycerol (13-methyl-tetradecanoyl, iso-C15) + Diphosphate | cytosol | 2.7.7.41 | SQY_RS07550 | -
isopentadecanoyl-CDPdiacylglycerolsn-glycerol-3-phosphate 3-phosphatidyltransferase | CDP-1,2-diisopentadecanoylglycerol (13-methyl-tetradecanoyl, iso-C15) + Glycerol 3-phosphate → CMP + H+ + Phosphatidylglycerophosphate (13-methyltetradecanoyl, iso-C15) | cytosol | 2.7.8.5 | SQY_RS04955 or SQY_RS15310 | -
isohexadecanoyl-glycerol-3-phosphate O-acyltransferase | Glycerol 3-phosphate + H+ + fa6coa,Iso-C16:0 CoA Isohexadecanoyl-CoA → 1-isohexadecanoyl-sn-glycerol 3-phosphate (14-methyl-pentadecanoyl, iso-C16) + CoA | cytosol | 2.3.1.15 | SQY_RS03770 and SQY_RS10075 | -
isohexadecanoyl-1-acylglycerol-3-phosphate O-acyltransferase | 1-isohexadecanoyl-sn-glycerol 3-phosphate (14-methyl-pentadecanoyl, iso-C16) + fa6coa,Iso-C16:0 CoA Isohexadecanoyl-CoA → CoA + H+ + 1,2-diisohexadecanoyl-sn-glycerol 3-phosphate (14-methyl-pentadecanoyl, iso-C16) | cytosol | 2.3.1.51 | SQY_RS05680 | -
isohexadecanoyl-phosphatidate cytidylyltransferase | CTP + H+ + 1,2-diisohexadecanoyl-sn-glycerol 3-phosphate (14-methyl-pentadecanoyl, iso-C16) → CDP-1,2-diisohexadecanoylglycerol (14-methyl-pentadecanoyl, iso-C16) + Diphosphate | cytosol | 2.7.7.41 | SQY_RS07550 | -
isohexadecanoyl-CDPdiacylglycerolsn-glycerol-3-phosphate 3-phosphatidyltransferase | CDP-1,2-diisohexadecanoylglycerol (14-methyl-pentadecanoyl, iso-C16) + Glycerol 3-phosphate → CMP + H+ + Phosphatidylglycerophosphate (14-methylpentadecanoyl, iso-C16) | cytosol | 2.7.8.5 | SQY_RS04955 or SQY_RS15310 | -
isoheptadecanoyl-glycerol-3-phosphate O-acyltransferase | Glycerol 3-phosphate + fa11coa, Iso-C17:0 CoA Isoheptadecanoyl-CoA → 1-isoheptadecanoyl-sn-glycerol 3-phosphate (15-methyl-hexadecanoyl, iso-C17) + CoA | cytosol | 2.3.1.15 | SQY_RS03770 and SQY_RS10075 | -
isoheptadecanoyl-1-acylglycerol-3-phosphate O-acyltransferase | 1-isoheptadecanoyl-sn-glycerol 3-phosphate (15-methyl-hexadecanoyl, iso-C17) + fa11coa, Iso-C17:0 CoA Isoheptadecanoyl-CoA → CoA + 1,2-diisoheptadecanoyl-sn-glycerol 3-phosphate (15-methyl-hexadecanoyl, iso-C17) | cytosol | 2.3.1.51 | SQY_RS05680 | -
isoheptadecanoyl-phosphatidate cytidylyltransferase | CTP + H+ + 1,2-diisoheptadecanoyl-sn-glycerol 3-phosphate (15-methyl-hexadecanoyl, iso-C17) → CDP-1,2-diisoheptadecanoylglycerol (15-methyl-hexadecanoyl, iso-C17) + Diphosphate | cytosol | 2.7.7.41 | SQY_RS07550 | -
isoheptadecanoyl-CDPdiacylglycerolsn-glycerol-3-phosphate 3-phosphatidyltransferase | CDP-1,2-diisoheptadecanoylglycerol (15-methyl-hexadecanoyl, iso-C17) + Glycerol 3-phosphate → CMP + H+ + Phosphatidylglycerophosphate (15-methyl-hexadecanoyl, iso-C17) | cytosol | 2.7.8.5 | SQY_RS04955 or SQY_RS15310 | -
isoheptadecanoyl-Phosphatidylglycerophosphate phosphohydrolase | H2O + Phosphatidylglycerophosphate (15-methyl-hexadecanoyl, iso-C17) → Phosphatidylglycerol (15-methyl-hexadecanoyl, iso-C17) + phosphate | cytosol | 3.1.3.27 | - | -
isoheptadecanoyl-CDPdiacylglycerol-serine O-phosphatidyltransferase | CDP-1,2-diisoheptadecanoylglycerol (15-methyl-hexadecanoyl, iso-C17) + L-serine → CMP + H+ + Phosphatidylserine (15-methyl-hexadecanoyl, iso-C17) | cytosol | 2.7.8.8 | - | -
isoheptadecanoyl-phosphatidylserine decarboxylase | H+ + Phosphatidylserine (15-methyl-hexadecanoyl, iso-C17) → CO2 + Phosphatidylethanolamine (15-methyl-hexadecanoyl, iso-C17) | cytosol | 4.1.1.65 | - | -
isoheptadecanoyl-phosphatidic acid phosphatase | H2O + 1,2-diisoheptadecanoyl-sn-glycerol 3-phosphate (15-methyl-hexadecanoyl, iso-C17) → 1,2-Diisoheptadecanoyl-sn-glycerol + phosphate | cytosol | 3.1.3.4 | - | -
isoheptadecanoyl-Diacylglycerol kinase | 1,2-Diisoheptadecanoyl-sn-glycerol + ATP → ADP + H+ + 1,2-diisoheptadecanoyl-sn-glycerol 3-phosphate (15-methyl-hexadecanoyl, iso-C17) | cytosol | 2.7.1.107 | SQY_RS12410 | -
glycerol-3-phosphate cytidylyltransferase | CTP + Glycerol 3-phosphate + H+ → CDPglycerol + Diphosphate | cytosol | 2.7.7.39 | - | -
Glycerol-3-Phosphate Dehydrogenase (NAD) | Glycerol 3-phosphate + NAD+ ⇌ Dihydroxyacetone phosphate + H+ + NADH | cytosol | 1.1.1.94 | SQY_RS12555 or SQY_RS06660 | -
glycerol-3-phosphate dehydrogenase (NADP) | Glycerol 3-phosphate + NADP+ → Dihydroxyacetone phosphate + H+ + NADPH | cytosol | 1.1.1.94 | SQY_RS12555 or SQY_RS06660 | -
glycerol 3 phosphate oxidase | Glycerol 3-phosphate + O2 → Dihydroxyacetone phosphate + Hydrogen peroxide | cytosol | 1.1.3.21 | SQY_RS04940 | -
Phosphatidylserine syntase (n-C18:0) | CDP-1,2-dioctadecanoylglycerol + L-serine → CMP + H+ + phosphatidylserine (dioctadecanoyl, n-C18:0) | cytosol | 2.7.8.8 | - | -
Phosphatidylserine decarboxylase (n-C18:0) | H+ + phosphatidylserine (dioctadecanoyl, n-C18:0) → CO2 + phosphatidylethanolamine (dioctadecanoyl, n-C18:0) | cytosol | 4.1.1.65 | - | -
apolipoprotein N acyl transferase | Acetyl-CoA + H2O + 2,3,4,5-Tetrahydrodipicolinate ⇌ N Acetyl L 2 amino 6 oxopimelate + CoA | cytosol | 2.3.1.- | 1157481.3.2227.peg | -
diacylglycerol kinase (n-C12:0) | 1,2-Diacyl-sn-glycerol (didodecanoyl, n-C12:0) + ATP → ADP + H+ + 1,2-didodecanoyl-sn-glycerol 3-phosphate | cytosol | 2.7.1.107 | SQY_RS12410 | -
diacylglycerol kinase (n-C14:0) | 1,2-Diacyl-sn-glycerol (ditetradecanoyl, n-C14:0) + ATP → ADP + H+ + 1,2-ditetradecanoyl-sn-glycerol 3-phosphate | cytosol | 2.7.1.107 | SQY_RS12410 | -
diacylglycerol kinase (n-C14:1) | 1,2-Diacyl-sn-glycerol (ditetradec-7-enoyl, n-C14:1) + ATP → ADP + H+ + 1,2-ditetradec-7-enoyl-sn-glycerol 3-phosphate | cytosol | 2.7.1.107 | SQY_RS12410 | -
diacylglycerol kinase (n-C16:0) | 1,2-Diacyl-sn-glycerol (dihexadecanoyl, n-C16:0) + ATP → ADP + H+ + 1,2-dihexadecanoyl-sn-glycerol 3-phosphate | cytosol | 2.7.1.107 | SQY_RS12410 | -
diacylglycerol kinase (n-C16:1) | 1,2-Diacyl-sn-glycerol (dihexadec-9-enoyl, n-C16:1) + ATP → ADP + H+ + 1,2-dihexadec-9-enoyl-sn-glycerol 3-phosphate | cytosol | 2.7.1.107 | SQY_RS12410 | -
diacylglycerol kinase (n-C18:0) | 1,2-Diacyl-sn-glycerol (dioctadecanoyl, n-C18:0) + ATP → ADP + H+ + 1,2-dioctadecanoyl-sn-glycerol 3-phosphate | cytosol | 2.7.1.107 | SQY_RS12410 | -
diacylglycerol kinase (n-C18:1) | 1,2-Diacyl-sn-glycerol (dioctadec-11-enoyl, n-C18:1) + ATP → ADP + H+ + 1,2-dioctadec-11-enoyl-sn-glycerol 3-phosphate | cytosol | 2.7.1.107 | SQY_RS12410 | -
Glycerophosphodiester Phosphodiesterase (Glycerophosphocholine) | sn-Glycero-3-phosphocholine + H2O → Choline + Glycerol 3-phosphate + H+ | cytosol | 3.1.4.2, 3.1.4.46 | SQY_RS07330 or SQY_RS11705 | -
Glycerophosphodiester phosphodiesterase (Glycerophosphoethanolamine) | sn-Glycero-3-phosphoethanolamine + H2O → Ethanolamine + Glycerol 3-phosphate + H+ | cytosol | 3.1.4.46 | SQY_RS11705 or SQY_RS07330 | -
Glycerophosphodiester phosphodiesterase (Glycerophosphoglycerol) | Glycerophosphoglycerol + H2O → Glycerol 3-phosphate + Glycerol + H+ | cytosol | 3.1.4.46 | SQY_RS11705 or SQY_RS07330 | -
anteisopentadecanoyl-Diacylglycerol kinase | 1,2-Dianteisopentadecanoyl-sn-glycerol + ATP → ADP + H+ + 1,2-dianteisopentadecanoyl-sn-glycerol 3-phosphate (12-methyl-tetradecanoyl, anteiso-C15) | cytosol | 2.7.1.107 | SQY_RS12410 | -
isohexadecanoyl-Diacylglycerol kinase | 1,2-Diisohexadecanoyl-sn-glycerol + ATP → ADP + H+ + 1,2-diisohexadecanoyl-sn-glycerol 3-phosphate (14-methyl-pentadecanoyl, iso-C16) | cytosol | 2.7.1.107 | SQY_RS12410 | -
isopentadecanoyl-Diacylglycerol kinase | 1,2-Diisopentadecanoyl-sn-glycerol + ATP → ADP + H+ + 1,2-diisopentadecanoyl-sn-glycerol 3-phosphate (13-methyl-tetradecanoyl, iso-C15) | cytosol | 2.7.1.107 | SQY_RS12410 | -
isotetradecanoyl-Diacylglycerol kinase | 1,2-Diisotetradecanoyl-sn-glycerol + ATP → ADP + H+ + 1,2-diisotetradecanoyl-sn-glycerol 3-phosphate (12-methyl-tridecanoyl, iso-C14) | cytosol | 2.7.1.107 | SQY_RS12410 | -